Organism: Rattus norvegicus
Category: Metabolic

## Description
A triglyceride (TG, triacylglycerol, TAG, or triacylglyceride) is an ester derived from glycerol and three fatty acids. Triglycerides are the main constituents of body fat in humans and other animals, as well as vegetable fat. They are also present in the blood to enable the bidirectional transference of adipose fat and blood glucose from the liver, and are a major component of human skin oils (Wikipedia). De novo biosynthesis of triglycerides is also known as the phosphatidic acid pathway, and it is mainly associated with the liver and adipose tissue. All membrane-localized enzymes are coloured dark green in the image. First, dihydroxyacetone phosphate (or glycerone phosphate) from glycolysis is used by the cytosolic enzyme glycerol-3-phosphate dehydrogenase [NAD(+)] to synthesize sn-glycerol 3-phosphate. Second, the mitochondrial outer membrane enzyme glycerol-3-phosphate acyltransferase esterifies an acyl-group to the sn-1 position of sn-glycerol 3-phosphate to form 1-acyl-sn-glycerol 3-phosphate (lysophosphatidic acid or LPA). The next three steps are localized to the endoplasmic reticulum membrane. The enzyme 1-acyl-sn-glycerol-3-phosphate acyltransferase converts LPA into phosphatidic acid (1,2-diacyl-sn-glycerol 3-phosphate) by esterifying an acyl-group to the sn-2 position of the glycerol backbone. Next, magnesium-dependent phosphatidate phosphatase catalyzes the conversion of phosphatidic acid into diacylglycerol. Last, the enzyme diacylglycerol O-acyltransferase synthesizes triacylglycerol from diacylglycerol and a fatty acyl-CoA.

## Steps
1. NADH + Dihydroxyacetone phosphate + Hydrogen Ion => NAD + Glycerol 3-phosphate; catalyst: Glycerol-3-phosphate dehydrogenase [NAD(+)], cytoplasmic (Gpd1l)
2. Octanoyl-CoA + Glycerol 3-phosphate => Coenzyme A + LPA(8:0/0:0); catalyst: Glycerol-3-phosphate acyltransferase 2, mitochondrial (Gpat2)
3. Transport: LPA(8:0/0:0) [Mitochondrial Outer Membrane] => LPA(8:0/0:0) [Endoplasmic Reticulum Membrane]
4. LPA(8:0/0:0) + Isododecanoyl-CoA => Coenzyme A + PA(8:0/i-12:0); catalyst: 1-acylglycerol-3-phosphate O-acyltransferase 1
5. Water + PA(8:0/i-12:0) => DG(8:0/i-12:0/0:0) + Phosphate; catalyst: Lipin 2
6. Isohexadecanoyl-CoA + DG(8:0/i-12:0/0:0) => Coenzyme A + TG(8:0/i-12:0/i-16:0); catalyst: Diacylglycerol O-acyltransferase (Dgat1)

## Linked pathways
Glycolysis via Dihydroxyacetone phosphate

## Proteins
Glycerol-3-phosphate dehydrogenase [NAD(+)] (Gpd1l, D3ZAP9); Glycerol-3-phosphate acyltransferase 2, mitochondrial (Gpat2, D3ZI76); 1-acylglycerol-3-phosphate O-acyltransferase 1; Lipin 2; Diacylglycerol O-acyltransferase 1 (Dgat1, Q9ERM3)

## Metabolites
Coenzyme A; DG(8:0/i-12:0/0:0); Dihydroxyacetone phosphate; Glycerol 3-phosphate; Hydrogen Ion; Isododecanoyl-CoA; Isohexadecanoyl-CoA; LPA(8:0/0:0); NAD; NADH; Octanoyl-CoA; PA(8:0/i-12:0); Phosphate; TG(8:0/i-12:0/i-16:0); Water

Pathway: De Novo Triacylglycerol Biosynthesis TG(8:0/i-12:0/i-16:0) (SMP0106586, PW107627)